Methylglyoxal Degradation II (SMP0530228)

Organism: Vibrio cholerae
Category: Metabolite Pathway / Metabolic
Propagated by homology from SMP0002096

Summary
The most common pathway for methylglyoxal detoxification is the glyoxalase system, which is composed of two enzymes that together convert methylglyoxal to (R)-lactate in the presence of glutathione. However, in E. coli, a single enzyme, glyoxalase III, catalyzes this conversion in a single step without involvement of glutathione. Activity of glyoxalase III increases at the transition to stationary phase and expression is dependent on RpoS, suggesting that this pathway may be important during stationary phase. (EcoCyc)